AGORA2 Staphylococcus epidermidis NIHLM003: genome-scale metabolic model of Staphylococcus epidermidis NIHLM003 (version 2.01)
AGORA2 reconstructs the metabolism of human-associated microbes: drafts from KBase/ModelSEED refined with the DEMETER pipeline (Heinken et al. 2023, PMID 36658342).

The model has 1660 reactions, 1577 metabolites and 1146 genes. Metabolites by compartment: cytosol 1406, extracellular space 171.

Subsystems (reactions, genes):
- Exchange/demand reaction: 186, 122
- Glycerophospholipid metabolism: 175, 68
- Transport, extracellular: 165, 136
- Fatty acid synthesis: 120, 13
- Cell wall biosynthesis: 83, 48
- Nucleotide interconversion: 69, 50
- Valine, leucine, and isoleucine metabolism: 37, 33
- Xenobiotics metabolism: 37, 35
- Arginine and proline metabolism: 34, 57
- Glycolysis/gluconeogenesis: 31, 54
- Folate metabolism: 29, 28
- Pyruvate metabolism: 29, 49
- Methionine and cysteine metabolism: 25, 32
- Ubiquinone and other terpenoid-quinone biosynthesis: 24, 10
- Pyrimidine synthesis: 23, 15
- Fatty acid oxidation: 22, 16
- Glycine, serine, alanine, and threonine metabolism: 22, 30
- Citric acid cycle: 21, 28
- Pentose phosphate pathway: 21, 30
- Peptide metabolism: 18, 4
- Reactions with no subsystem: 18, 28
- Flavonoid, isoflavonoid, and polyphenol metabolism: 17, 16
- Miscellaneous: 15, 29
- Tryptophan metabolism: 15, 23
- Fructose and mannose metabolism: 15, 27
- Pyrimidine catabolism: 13, 16
- Purine catabolism: 13, 15
- Histidine metabolism: 13, 19
- Starch and sucrose metabolism: 13, 6
- Thiamine metabolism: 13, 25
- Lysine metabolism: 12, 18
- CoA synthesis: 12, 13
- Vitamin B2 metabolism: 12, 14
- NAD metabolism: 12, 11
- Vitamin B12 metabolism: 11, 7
- Aminosugar metabolism: 11, 17
- Purine synthesis: 11, 13
- Phenylalanine metabolism: 11, 12
- Propanoate metabolism: 10, 17
- Glutathione metabolism: 10, 11
- Glutamate metabolism: 10, 13
- Biotin metabolism: 10, 12
- Terpenoid backbone biosynthesis: 10, 11
- Heme synthesis: 10, 10
- Urea cycle: 9, 13
- Alanine and aspartate metabolism: 9, 8
- Pentose and glucuronate interconversions: 8, 12
- Beta-alanine metabolism: 8, 15
- Sulfur metabolism: 8, 17
- Vitamin B6 metabolism: 7, 9
- Tyrosine metabolism: 7, 15
- Squalene and cholesterol synthesis: 7, 16
- Glyoxylate and dicarboxylate metabolism: 6, 13
- Galactose metabolism: 6, 11
- Inositol phosphate metabolism: 6, 5
- Butanoate metabolism: 5, 10
- Drug metabolism: 4, 3
- Nucleotide salvage pathway: 4, 7
- Phenylpropanoid biosynthesis: 4, 2
- Nucleotide sugar metabolism: 4, 7
- Cholesterol metabolism: 4, 4
- O-glycan degradation: 4, 1
- Vitamin A metabolism: 4, 8
- Selenoamino acid metabolism: 4, 7
- Unassigned: 4, 7
- Methane metabolism: 3, 3
- Tetrahydrobiopterin metabolism: 3, 3
- Bile acid metabolism: 3, 6
- Sphingolipid metabolism: 3, 3
- Fatty acid biosynthesis: 3, 3
- Naphthalene degradation: 3, 1
- ROS detoxification: 3, 7
- Polycyclic aromatic hydrocarbon degradation: 2, 1
- Chlorocyclohexane and chlorobenzene degradation: 2, 1
- Benzoate degradation: 2, 2
- Zeatin biosynthesis: 2, 2
- Toluene degradation: 2, 4
- Aminobenzoate degradation: 2, 4
- Plant polysaccharide degradation: 2, 2
- N-glycan degradation: 2, 1
- Atrazine degradation: 2, 3
- C5-branched dibasic acid metabolism: 2, 4
- Oxidative phosphorylation: 2, 6
- tRNA Charging: 2, 3
- Geraniol degradation: 2, 5
- Bile acid synthesis: 2, 6
- Taurine and hypotaurine metabolism: 2, 3
- Histone phosphorylation: 2, 4
- Limonene and pinene degradation: 2, 2
- Nitrogen metabolism: 2, 1
- Others: 2, 4
- Indole alkaloid biosynthesis: 1, 1
- Steroid metabolism: 1, 3
- Nicotine degradation: 1, 1
- Arachidonic acid metabolism: 1, 2
- Ubiquinone synthesis: 1, 1
- Biosynthesis of siderophore group nonribosomal peptides: 1, 1
- Lipopolysaccharide biosynthesis: 1, 2
- Primary amine metabolism: 1, 3
- Cyanoamino acid metabolism: 1, 4
- Lipoate metabolism: 1, 1
- Isoquinoline alkaloid biosynthesis: 1, 2